Naphthalene degradation - Agarivorans sp. B2Z047
KEGG pathway agq00626
Organism: Agarivorans sp. B2Z047 (Prokaryotes > Bacteria > other Gammaproteobacteria > Agarivorans)
Genes are placed on KEGG's reference pathway by orthology. The organism may not use every step.
Class: Metabolism > Xenobiotics biodegradation and metabolism

## Reactions
* 1-Hydroxymethylnaphthalene => 1-Naphthaldehyde. 1-Hydroxymethylnaphthalene + NAD+ <=> 1-Naphthaldehyde + NADH + H+ (R06917, EC 1.1.1.1). Catalysed by S-(hydroxymethyl)glutathione dehydrogenase / alcohol dehydrogenase: LQZ07_10220; acetaldehyde dehydrogenase / alcohol dehydrogenase: adhE (LQZ07_08870); alcohol dehydrogenase: yiaY (LQZ07_09145).
* (2-Naphthyl)methanol => 2-Naphthaldehyde. (2-Naphthyl)methanol + NAD+ <=> 2-Naphthaldehyde + NADH + H+ (R06927, EC 1.1.1.1). Catalysed by S-(hydroxymethyl)glutathione dehydrogenase / alcohol dehydrogenase: LQZ07_10220; acetaldehyde dehydrogenase / alcohol dehydrogenase: adhE; alcohol dehydrogenase: yiaY.
